SRR9220012.asm1 (Gibbons-Lab/2021_microbiome_course_data): Reactions with no subsystem
Organism: an organism or community that the file does not name
46 reactions and 48 genes.

reaction | equation | compartment | EC | gene rule | PMID
AALDH: Aryl alcohol dehydrogenase | NADH + Phenylacetaldehyde ⇌ NAD+ + Phenylethyl alcohol | cytosol | - | k141_18_16 | -
ACOAD4: Acyl-CoA dehydrogenase (decanoyl-CoA) | Decanoyl-CoA (n-C10:0CoA) + NAD+ → Trans-Dec-2-enoyl-CoA + H+ + NADH | cytosol | 1.3.99.3 | k141_85_6 | -
ACOAD5: Acyl-CoA dehydrogenase (dodecanoyl-CoA) | Dodecanoyl-CoA (n-C12:0CoA) + NAD+ → Trans-Dodec-2-enoyl-CoA + H+ + NADH | cytosol | - | k141_85_6 | -
ACONTa_1: Aconitase I | Citrate ⇌ Cis-Aconitate + H2O | cytosol | - | k141_16_290 | -
ACONTb_1: Aconitase II | Cis-Aconitate + H2O ⇌ Isocitrate | cytosol | - | k141_16_290 | -
ADSELR: Phosphoadenylyl selenate reductase  thioredoxin | 3'-Phosphoadenylylselenate + Reduced thioredoxin → 2 H+ + Adenosine 3',5'-bisphosphate + Selenite + Oxidized thioredoxin | cytosol | - | k141_1_142 or k141_51_17 or k141_82_6 | -
AIRCra: Phosphoribosylaminoimidazole carboxylase | 5-amino-1-(5-phospho-D-ribosyl)imidazole + ATP + CO2 + H2O → 5-Carboxyamino-1-(5-phospho-D-ribosyl)imidazole + ADP + 2 H+ + Phosphate | cytosol | - | k141_1_165 | -
AIRCrb: Phosphoribosylaminoimidazole carboxymutase | 5-Carboxyamino-1-(5-phospho-D-ribosyl)imidazole → 5-amino-1-(5-phospho-D-ribosyl)imidazole-4-carboxylate | cytosol | - | k141_1_166 | -
ANSN: Anthranilate synthase (NH3) | Chorismate + Ammonia → Anthranilate + H2O + Pyruvate | cytosol | - | k141_23_99 and k141_26_173 | -
ACLSa_1: Pyruvate acetaldehydetransferase (decarboxylating) | 2 H+ + Pyruvate + Thiamine diphosphate → 2-(alpha-Hydroxyethyl)thiamine diphosphate + CO2 | cytosol | - | k141_16_253 and k141_21_24 and k141_51_29 | -
ACHBS2: 2-aceto-2-hydroxybutanoate synthase | 2-(alpha-Hydroxyethyl)thiamine diphosphate + 2-Oxobutanoate → (S)-2-Aceto-2-hydroxybutanoate + H+ + Thiamine diphosphate | cytosol | - | k141_16_253 and k141_21_24 and k141_51_29 | -
PDC | 2-(alpha-Hydroxyethyl)thiamine diphosphate ⇌ Acetaldehyde + Thiamine diphosphate | cytosol | - | - | -
Growth: Biomass reaction | 0.000223 10-Formyltetrahydrofolate + 0.513689 L-Alanine + 0.000223 S-Adenosyl-L-methionine + 0.295792 L-Arginine + 0.241055 L-Asparagine + 0.241055 L-Aspartate + 54.1248 ATP + 0.005205 Calcium + 0.005205 Chloride + 0.000576 CoA + 0.0001 Co2+ + 0.133508 CTP + 0.000709 Copper + 0.09158 L-Cysteine + 0.026166 DATP + 0.027017 DCTP + 0.027017 DGTP + 0.026166 DTTP + 0.000223 FAD + 0.006715 Fe2+ + 0.007808 Iron (Fe3+) + 0.26316 L-Glutamine + 0.26316 L-Glutamate + 0.612638 Glycine + 0.215096 GTP + 48.6015 H2O + 0.094738 L-Histidine + 0.290529 L-Isoleucine + 0.195193 Potassium + 0.450531 L-Leucine + 0.343161 L-Lysine + 0.153686 L-Methionine + 0.008675 Magnesium + 0.000223 5,10-Methylenetetrahydrofolate + 0.000691 Manganese + 0.0001 Menaquinol 8 + 0.001831 NAD+ + 0.000447 NADP+ + 0.185265 L-Phenylalanine + 0.221055 L-Proline + 0.000223 Pyridoxal 5'-phosphate + 0.000223 Riboflavin C17H20N4O6 + 0.215792 L-Serine + 0.004338 Sulfate + 0.000223 5,6,7,8-Tetrahydrofolate + 0.000223 Thiamine diphosphate + 0.253687 L-Threonine + 0.056843 L-Tryptophan + 0.137896 L-Tyrosine + 0.1 Undecaprenyl-diphospho-N-acetylmuramoyl-(N-acetylglucosamine)-L-ala-D-glu-meso-2,6-diaminopimeloyl-D-ala-D-ala + 0.144104 UTP + 0.423162 L-Valine + 0.000341 Zinc → 53.95 ADP + 53.95 H+ + 53.9457 Phosphate + 0.773903 Diphosphate | cytosol | - | - | -
ACLSb_1: Acetolactate synthase | 2-(alpha-Hydroxyethyl)thiamine diphosphate + Pyruvate → (S)-2-Acetolactate + H+ + Thiamine diphosphate | cytosol | - | k141_16_253 and k141_21_24 and k141_51_29 | -
ALAD_L2: L-alanine dehydrogenase | 2 H+ + NADH + Ammonia + Pyruvate → L-Alanine + H2O + NAD+ | cytosol | - | k141_42_367 | -
ASNN_1: L-asparaginase | L-Asparagine + H2O → L-Aspartate + H+ + Ammonia | cytosol | - | k141_55_61 | -
ASPO5_2: L-aspartate oxidase (deaminating; oxaloacetate) | L-Aspartate + H2O + O2 → Hydrogen peroxide + H+ + Ammonia + Oxaloacetate | cytosol | - | k141_45_4 | -
CATpp: Catalase  periplasm | 2 Hydrogen peroxide → 2 H2O + O2 | periplasm | - | k141_42_238 | -
CBMK4: Carbamate kinase | ATP + CO2 + Ammonia → ADP + Carbamoyl phosphate + H+ | cytosol | - | k141_1_164 | -
CTPS1_2: CTP synthase (NH3) | ATP + Ammonia + UTP → ADP + CTP + H+ + Phosphate | cytosol | - | k141_20_127 | -
CYNTAH_1: Cyanate aminohydrolase | Cyanate + 2 H+ + Bicarbonate → 2 CO2 + Ammonia | cytosol | - | k141_91_56 | -
DHMPTRx: Dihydromonapterin reductase | Dihydromonapterin + H+ + NADH → NAD+ + Tetrahydromonapterin | cytosol | - | k141_93_6 | -
DHPPDA_2: Diaminohydroxyphosphoribosylaminopyrimidine deaminase | 2 5 Diamino 6 hydroxy 4 5 phosphoribosylamino pyrimidine + H2O → 5-Amino-6-(5'-phosphoribosylamino)uracil + Ammonia | cytosol | - | k141_1_55 | -
FGFT | N2-Formyl-N1-(5-phospho-D-ribosyl)glycinamide + 2 H+ + 5,6,7,8-Tetrahydrofolate → N1-(5-Phospho-D-ribosyl)glycinamide + H2O + 5,10-Methenyltetrahydrofolate | cytosol | - | k141_42_120 or k141_45_82 | -
FLDR: Flavodoxin reductase (NADPH) | Flavodoxin (oxidized) - obsolete + H+ + NADPH → Flavodoxin (reduced) - obsolete + NADP+ | cytosol | 1.19.1.1 | (k141_0_55 and k141_20_253) or (k141_0_55 and k141_49_92) | -
H2CO3D2: Carboxylic acid dissociation | H+ + Bicarbonate ⇌ Carbonic acid | cytosol | - | none (spontaneous) | -
HISTDa_1: Histidinol dehydrogenase | L-Histidinol + NAD+ → 2 H+ + L-Histidinal + NADH | cytosol | - | k141_59_223 | -
HISTDb_1: Histidinal dehydrogenase | H2O + L-Histidinal + NAD+ → H+ + L-Histidine + NADH | cytosol | - | k141_59_223 | -
HMBS_1: Hydroxymethylbilane synthase | H2O + 4 Porphobilinogen → 4 H+ + Hydroxymethylbilane + 4 Ammonia | cytosol | - | k141_56_6 | -
MALLAC: Malolactic enzyme | H+ + L-Malate → CO2 + L-Lactate | cytosol | - | k141_18_15 | -
MECDPDH3_syn: 2C-methyl-D-erythritol 2,4 cyclodiphosphate dehydratase (FRDX) | 2-C-methyl-D-erythritol 2,4-cyclodiphosphate + 2 Reduced ferredoxin + H+ → 2 Oxidized ferredoxin + 1-hydroxy-2-methyl-2-(E)-butenyl 4-diphosphate + H2O | cytosol | - | k141_45_63 | -
NADHPO: NADH peroxidase | Hydrogen peroxide + H+ + NADH → 2 H2O + NAD+ | cytosol | 1.11.1.1 | k141_20_53 or (k141_49_26 and k141_49_27) | -
NOX: NADH oxidase | H+ + NADH + O2 → Hydrogen peroxide + NAD+ | cytosol | 1.6.3.1, 1.6.3.3 | k141_20_53 or k141_49_27 | -
PPTHpp: Phosphonate hydrogenase (periplasm) | H2O + Phosphonate → Hydrogen + Phosphate | periplasm | - | k141_1_24 | -
PREN: Prenyl transferase | Farnesyl diphosphate + 4 Isopentenyl diphosphate → All-trans-Heptaprenyl diphosphate + 4 Diphosphate | cytosol | - | k141_54_81 | -
THRD_L_1: L-threonine deaminase | L-Threonine → 2-Oxobutanoate + H+ + Ammonia | cytosol | - | k141_51_25 | -
TMDK2: Thymidine kinase GTPThymidine | GTP + Thymidine → DTMP + GDP + H+ | cytosol | - | k141_23_73 | -
TRPS3_1: Tryptophan synthase | C'-(3-Indolyl)-glycerol 3-phosphate → Glyceraldehyde 3-phosphate + Indole | cytosol | - | k141_23_95 and k141_23_96 | -
TRPS2_1: Tryptophan synthase | Indole + L-Serine ⇌ H2O + L-Tryptophan | cytosol | - | k141_23_95 and k141_23_96 | -
ADSELR2: Phosphoadenylyl selenate reductase  glutaredoxin | 3'-Phosphoadenylylselenate + Glutaredoxin (reduced) → Glutaredoxin (oxidized) + 2 H+ + Adenosine 3',5'-bisphosphate + Selenite | cytosol | - | k141_100_75 | -
GRXR: Glutaredoxin reductase | Glutaredoxin (oxidized) + 2 Reduced glutathione → Glutaredoxin (reduced) + Oxidized glutathione | cytosol | 1.8.4.2 | k141_100_75 or k141_103_87 or k141_42_315 or k141_55_38 | -
GLNS_1: Glutamine synthetase | ATP + L-Glutamate + Ammonia → ADP + L-Glutamine + Phosphate | cytosol | - | k141_104_4 | -
GLUN_1: Glutaminase | L-Glutamine + H2O → L-Glutamate + H+ + Ammonia | cytosol | - | k141_43_23 | -
GLUTRS_2: Glutamyl tRNA synthetase | ATP + L-Glutamate + TRNA (Glu) → AMP + L-Glutamyl-tRNA(Glu) + Diphosphate | cytosol | - | k141_21_1 | -
GOR1: Glycine oxidoreductase (NADH) | Glyoxylate + 2 H+ + NADH + Ammonia → Glycine + H2O + NAD+ | cytosol | - | k141_42_367 | -
GOX: Glycine oxidase | Glycine + H2O + O2 → Glyoxylate + Hydrogen peroxide + H+ + Ammonia | cytosol | - | k141_73_17 | -

Genes: k141_18_16, k141_16_253, k141_21_24, k141_51_29, k141_85_6, k141_16_290, k141_1_142, k141_51_17, k141_82_6, k141_100_75, k141_1_165, k141_1_166, k141_42_367, k141_23_99, k141_26_173, k141_55_61, k141_45_4, k141_42_238, k141_1_164, k141_20_127, k141_91_56, k141_93_6, k141_1_55, k141_42_120, k141_45_82, k141_0_55, k141_20_253, k141_49_92, k141_104_4, k141_43_23, k141_21_1, k141_73_17, k141_103_87, k141_42_315, k141_55_38, k141_59_223, k141_56_6, k141_18_15, k141_45_63, k141_20_53, k141_49_26, k141_49_27, k141_1_24, k141_54_81, k141_51_25, k141_23_73, k141_23_95, k141_23_96